Drug metabolism - other enzymes in Staphylococcus cohnii
Subsystem of 29382.24 (emmamglass/PATHGENN), a genome-scale metabolic model of Staphylococcus cohnii. It holds 11 reactions and 11 genes.
The model file names no subsystems; reactions are grouped by the subsystem or pathway that their identifiers have in BiGG, VMH, KEGG or MetaCyc, so a group may be only a fragment of its pathway.
Identifiers like adi:B5T_00427 are KEGG genes, often of other species, which seem to stand in for this genome's matching genes.

1. acetyl-CoA:acetylhydrazine N-acetyltransferase, EC 2.3.1.5
   Acetylhydrazine + Acetyl-CoA => Diacetylhydrazine + CoA  (cytosol)
   Genes: adi:B5T_00427

2. acetyl-CoA: isoniazid N-acetyltransferase, EC 2.3.1.5
   Isoniazid + Acetyl-CoA => N-Acetylisoniazid + CoA  (cytosol)
   Genes: adi:B5T_00427

3. ATP:5-fluorouridine 5'-phosphotransferase, EC 2.7.1.48
   5-Fluorouridine + ATP <=> 5-Fluorouridine monophosphate + ADP + H+  (cytosol)
   Genes: scoh:BZ166_10345

4. 6-Methylthiopurine 5'-Monophosphate Ribonucleotide:Diphosphate Phospho-D-Ribosyltransferase, EC 2.4.2.8
   6-Methylmercaptopurine + PRPP <=> 6-Methylthioinosine-5'-monophosphate + PPi + H+  (cytosol)
   Genes: scoh:BZ166_03245

5. 6-Thioinosine 5'-Monophosphate:Diphosphate Phospho-D-Ribosyltransferase, EC 2.4.2.8
   Mercaptopurine + PRPP <=> 6-Thioinosine 5'-monophosphate + PPi + H+  (cytosol)
   Genes: scoh:BZ166_03245

6. 6-thioinosine 5'-monophosphate:NAD+ oxidoreductase, EC 1.1.1.205
   H2O + NAD + 6-Thioinosine 5'-monophosphate <=> 6-Thioxanthine 5'-monophosphate + NADH + H+  (cytosol)
   Genes: scoh:BZ166_03710 or pln:Plano_3027 or hso:HS_0420

7. 6-Thioxanthine 5'-Monophosphate:L-Glutamine Amido-Ligase (Amp-Forming), EC 6.3.5.2
   6-Thioxanthine 5'-monophosphate + H2O + ATP + L-Glutamine <=> 6-Thioguanosine monophosphate + PPi + AMP + L-Glutamate + 3 H+  (cytosol)
   Genes: snl:BJD96_13040 or lsz:JCM16776_0247

8. 6-Thioguanosine Monophosphate:Diphosphate Phospho-D-Ribosyltransferase, EC 2.4.2.8
   Thioguanine + PRPP <=> 6-Thioguanosine monophosphate + PPi + H+  (cytosol)
   Genes: scoh:BZ166_03245

9. ATP:5-fluorodeoxyuridine 5'-phosphotransferase, EC 2.7.1.21
   Floxuridine + ATP <=> 5-Fluorodeoxyuridine monophosphate + ADP + H+  (cytosol)
   Genes: snl:BJD96_04205

10. SN38 glucuronide glucuronosohydrolase, EC 3.2.1.31
   SN-38G + H2O <=> SN-38 + beta-D-Glucuronic acid  (cytosol)
   Genes: scoh:BZ166_06610

11. 5'-deoxy-5-fluorocytidine aminohydrolase, EC 3.5.4.5
   5'-Deoxy-5-fluorocytidine + H2O + H+ <=> Doxifluridine + NH3  (cytosol)
   Genes: scoh:BZ166_10535